One subsystem of AGORA2 Staphylococcus aureus subsp aureus C160, a genome-scale metabolic model of Staphylococcus aureus subsp aureus C160, version 2.01: 22 reactions and 26 genes.

- Aminoacetaldehyde + H2O + NAD+ <-> Glycine + 2 H+ + NADH in the cytosol. aldehyde dehydrogenase (aminoacetaldehyde, nad[c]) (EC 1.2.1.3), encoded by SFAG_RS17675 or SFAG_RS18720.
- (R)-Acetoin + NAD+ -> Diacetyl + H+ + NADH in the cytosol. acetoin dehydrogenase (EC 1.1.1.5), encoded by SFAG_RS08715.
- CO2 + NADH + Succinyl-CoA -> 2-Oxoglutarate + CoA + NAD+ in the cytosol. 2-Oxogluterate synthase (EC 1.2.4.2, 1.8.1.4, 2.3.1.61), encoded by SFAG_RS14845 or SFAG_RS14840.
- D-Glyceraldehyde + H+ + NADH <-> Glycerol + NAD+ in the cytosol. alcohol dehydrogenase (glycerol) (EC 1.1.1.1), encoded by SFAG_RS08825 or SFAG_RS11030.
- glycerone + Phosphoenolpyruvate -> Dihydroxyacetone phosphate + Pyruvate in the cytosol. Dihydroxyacetone phosphotransferase (EC 2.7.1.121), encoded by SFAG_RS11255 or SFAG_RS11255 or SFAG_RS11250 or SFAG_RS11245.
- D-lactate + NAD+ <-> H+ + NADH + Pyruvate in the cytosol. D-Lactate Dehydrogenase (EC 1.1.1.28), encoded by SFAG_RS07575 or SFAG_RS07405.
- CoA + Pyruvate -> Acetyl-CoA + Formate in the cytosol. pyruvate formate lyase (EC 2.3.1.54), encoded by SFAG_RS09160 or SFAG_RS09165.
- Acetaldehyde + CoA + NAD+ <-> Acetyl-CoA + H+ + NADH in the cytosol. acetaldehyde dehydrogenase (acetylating) (EC 1.2.1.10), encoded by SFAG_RS08825.
- Acetyl-CoA + Carboxybiotin-carboxyl-carrier protein -> Holocarboxylase (biotin covalent bound to Lys residue of apoC) + Malonyl-CoA in the cytosol. Acetyl-CoA:carbon-dioxide ligase (ADP-forming) (EC 6.4.1.2), encoded by SFAG_RS16170 and SFAG_RS16165.
- Acetyl-CoA + phosphate <-> Acetyl phosphate + CoA in the cytosol. phosphotransacetylase (EC 2.3.1.8), encoded by SFAG_RS10940.
- Acetate + ATP <-> Acetyl phosphate + ADP in the cytosol. acetate kinase (EC 2.7.2.1), encoded by SFAG_RS16220.
- Acetyl phosphate + H2O -> Acetate + H+ + phosphate in the cytosol. acylphosphatase (2) (EC 3.6.1.7), encoded by SFAG_RS14800.
- H2O + Pyruvate + Ubiquinone-8 -> Acetate + CO2 + Ubiquinol-8 in the cytosol. pyruvate oxidase (EC 1.2.2.2), encoded by SFAG_RS07470 or SFAG_RS07470.
- H+ + Pyruvate -> Acetaldehyde + CO2 in the cytosol. pyruvate decarboxylase (EC 4.1.1.1), encoded by SFAG_RS09020.
- H2O + (R)-S-lactoylglutathionate(1-) -> Reduced glutathione + H+ + D-lactate in the cytosol. Hydroxyacylglutathione Hydrolase (EC 3.1.2.6), encoded by SFAG_RS15475.
- 2 Ferricytochrome c + D-lactate -> 2 Ferrocytochrome C + 2 H+ + Pyruvate in the cytosol. D-Lactate dehydrogenase irreversible (EC 1.1.2.4, 1.1.2.5), encoded by SFAG_RS07405 or SFAG_RS07575.
- D-lactate + Ubiquinone-8 -> Pyruvate + Ubiquinol-8 in the cytosol. D-lactate dehydrogenase (EC 1.1.2.4), encoded by SFAG_RS07575 or SFAG_RS07405.
- H2O + (S)-lactaldehyde + NAD+ -> 2 H+ + L-lactate + NADH in the cytosol. Lactaldehyde Dehydrogenase (EC 1.2.1.22), encoded by SFAG_RS08920.
- 2 Ferricytochrome c + L-lactate -> 2 Ferrocytochrome C + 2 H+ + Pyruvate in the cytosol. L-Lactate dehydrogenase, irreversible, encoded by SFAG_RS07780 or SFAG_RS09240.
- L-lactate + Ubiquinone-8 -> Pyruvate + Ubiquinol-8 in the cytosol. L-Lactate dehydrogenase (ubiquinone) (EC 1.1.2.3), encoded by SFAG_RS07780 or SFAG_RS09240.
- L-lactate + Menaquinone 8 -> Menaquinol 8 + Pyruvate in the cytosol. L-Lactate dehydrogenase (menaquinone) (EC 1.1.2.3), encoded by SFAG_RS09240 or SFAG_RS07780.
- L-malate + NADP+ -> CO2 + NADPH + Pyruvate in the cytosol. Malic Enzyme (NADP) (EC 1.1.1.40), encoded by SFAG_RS16175.

Subsystem: Pyruvate metabolism